KBase model GCF_000008885.1, a genome-scale metabolic model of Wigglesworthia glossinidia endosymbiont of Glossina brevipalpis: subsystems with one or two reactions
The model file names no subsystems; reactions are grouped by the subsystem or pathway that their identifiers have in BiGG, VMH, KEGG or MetaCyc, so a group may be only a fragment of its pathway.

Pyruvate metabolism
1. (S)-Malate:(acceptor) oxidoreductase, EC 1.1.5.4
   FAD + H+ + L-Malate <=> Oxaloacetate + FADH2  (cytosol)
   Genes: WGL_RS03350
2. (R)-S-Lactoylglutathione hydrolase, EC 3.1.2.6
   H2O + (R)-S-Lactoylglutathione => GSH + H+ + D-Lactate  (cytosol)
   Genes: WGL_RS00375

superpathway of (Kdo)2-lipid A biosynthesis
1. D-arabinose-5-phosphate aldose-ketose-isomerase, EC 5.3.1.13
   D-Arabinose5-phosphate <=> D-Ribulose5-phosphate  (cytosol)
   Genes: WGL_RS01835

(aminomethyl)phosphonate degradation
1. diphosphate phosphohydrolase, EC 3.6.1.1
   H2O + PPi => 2 Phosphate + H+  (cytosol)
   Genes: WGL_RS02645

Taurine and hypotaurine metabolism
1. ATP:acetate phosphotransferase, EC 2.7.2.1, 2.7.2.15
   ATP + Acetate <=> ADP + Acetylphosphate  (cytosol)
   Genes: WGL_RS01020
2. acetyl-CoA:phosphate acetyltransferase, EC 2.3.1.8
   Phosphate + Acetyl-CoA <=> CoA + Acetylphosphate  (cytosol)
   Genes: WGL_RS01015

spermine and spermidine degradation I
1. Spermidine acetyltransferase, EC 2.3.1.57
   Acetyl-CoA + Spermidine => CoA + H+ + N1-Acetylspermidine  (cytosol)
   Genes: WGL_RS00010

Transport, Vacuolar
1. H2Ot5
   H2O [cytosol] => H2O [extracellular space]

Inositol phosphate metabolism
1. 1D-myo-Inositol 1-phosphate phosphohydrolase, EC 3.1.3.25
   H2O + Inositol 1-phosphate => Phosphate + L-Inositol  (cytosol)
   Genes: WGL_RS01580
2. 1D-myo-Inositol 4-phosphate phosphohydrolase, EC 3.1.3.25
   H2O + Inositol 4-phosphate => Phosphate + L-Inositol  (cytosol)
   Genes: WGL_RS01580

Purine and Pyrimidine Biosynthesis
1. dihydroorotic acid (menaquinone-8), EC 1.3.3.1
   S-Dihydroorotate + Menaquinone 8 => Orotate + Menaquinol 8  (cytosol)
   Genes: WGL_RS00760

Methane metabolism
1. D-Fructose-1,6-bisphosphate 1-phosphohydrolase, EC 3.1.3.11
   H2O + D-fructose-1,6-bisphosphate => Phosphate + D-fructose-6-phosphate  (cytosol)
   Genes: WGL_RS02640
2. D-fructose-1,6-bisphosphate D-glyceraldehyde-3-phosphate-lyase (glycerone-phosphate-forming), EC 4.1.2.13
   D-fructose-1,6-bisphosphate <=> Glycerone-phosphate + Glyceraldehyde3-phosphate  (cytosol)
   Genes: WGL_RS01700

Teichoic acid biosynthesis
1. trans-hexaprenyltranstransferase, EC 2.5.1.-, 2.5.1.30
   Isopentenyldiphosphate + all-trans-Hexaprenyl diphosphate => PPi + H+ + all-trans-Heptaprenyl diphosphate  (cytosol)
   Genes: WGL_RS02635

superpathway of phospholipid biosynthesis I (bacteria)
1. acyl-CoA:sn-glycerol-3-phosphate 1-O-acyltransferase, EC 2.3.1.15
   Glycerol-3-phosphate + strcoa => CoA + 1-octadecanoyl-sn-glycerol 3-phosphate  (cytosol)
   Genes: WGL_RS00745

Carbon fixation in photosynthetic organisms
1. Sedoheptulose 1,7-bisphosphate D-glyceraldehyde-3-phosphate-lyase, EC 4.1.2.-, 4.1.2.13
   Sedoheptulose 1,7-bisphosphate <=> Glycerone-phosphate + D-Erythrose4-phosphate  (cytosol)
   Genes: WGL_RS01700
2. D-Fructose 6-phosphate:D-glyceraldehyde-3-phosphate glycolaldehyde transferase, EC 2.2.1.1
   D-fructose-6-phosphate + Glyceraldehyde3-phosphate <=> D-Xylulose5-phosphate + D-Erythrose4-phosphate  (cytosol)
   Genes: WGL_RS03195

Peptidoglycan Metabolism
1. Undecaprenyl-diphospho-N-acetylmuramoyl-(N-acetylglucosamine)-, EC 6.3.1.2
   ATP + NH3 + Undecaprenyl-diphospho-N-acetylmuramoyl-(N-acetylglucosamine)-L-alanyl-D-glutamyl-L-lysyl-D-alanyl-D-alanine => ADP + Phosphate + H+ + Undecaprenyl-diphospho-N-acetylmuramoyl-(N-acetylglucosamine)-L-alanyl-D-glutaminyl-L-lysyl-D-alanyl-D-alanine  (cytosol)
   Genes: WGL_RS03245

Pentose and glucuronate interconversions
1. UTP:alpha-D-glucose-1-phosphate uridylyltransferase, EC 2.7.7.9
   UTP + Glucose-1-phosphate <=> PPi + UDP-glucose  (cytosol)
   Genes: WGL_RS02055

superoxide radicals degradation
1. Superoxide:superoxide oxidoreductase, EC 1.15.1.1
   2 H+ + 2 O2- => O2 + H2O2  (cytosol)
   Genes: WGL_RS03275

superpathway of chorismate metabolism
1. GTP 7,8-8,9-dihydrolase, EC 3.5.4.16
   H2O + GTP => Formate + H+ + 7,8-Dihydroneopterin 3'-triphosphate  (cytosol)
   Genes: WGL_RS01775
2. 1,4-dihydroxy-2-naphthoate octaprenyltransferase, EC 2.5.1.74
   1-4-Dihydroxy-2-naphthoate + Farnesylfarnesylgeraniol => CO2 + PPi + 2-Demethylmenaquinol 8  (cytosol)

TCA cycle VII (acetate-producers)
1. FAD-dependent malate dehydrogenase, EC 1.1.5.4, 1.1.99.16
   L-Malate + Ubiquinone-8 => Oxaloacetate + Ubiquinol-8  (cytosol)
   Genes: WGL_RS03350

Lysine degradation
1. 6-Amino-2-oxohexanoate cyclation
   2-Oxo-6-aminocaproate => H2O + H+ + delta1-Piperideine-2-carboxylate  (cytosol)

rubber biosynthesis
1. Farnesyl diphosphate:Isopentenyl diphosphate farnesyl cistransferase, EC 2.5.1.-
   Isopentenyldiphosphate + Farnesyldiphosphate => PPi + H+ + trans,trans,cis-Geranylgeranyl diphosphate  (cytosol)
   Genes: WGL_RS02150

Fructose and mannose metabolism
1. D-Fructose 1-phosphate D-glyceraldehyde-3-phosphate-lyase, EC 4.1.2.13
   D-fructose-1-phosphate <=> Glycerone-phosphate + D-Glyceraldehyde  (cytosol)
   Genes: WGL_RS01700

ATP biosynthesis
1. F(1)-ATPase, EC 3.6.3.14, 7.1.2.2
   ADP [cytosol] + Phosphate [cytosol] + 4 H+ [extracellular space] <=> H2O [cytosol] + ATP [cytosol] + 3 H+ [cytosol]
   Genes: WGL_RS00060 and WGL_RS00055 and WGL_RS00065 and WGL_RS00070 and WGL_RS00075

D-Alanine metabolism
1. alanine racemase, EC 5.1.1.1
   L-Alanine <=> D-Alanine  (cytosol)
   Genes: WGL_RS02090
2. D-AlanineD-Alanine ligase (ADP-forming), EC 6.3.2.4
   ATP + 2 D-Alanine => ADP + Phosphate + H+ + Ala-Ala  (cytosol)

aerobic respiration I (cytochrome c)
1. dihydronicotinamide adenine dinucleotide-coenzyme Q reductase, EC 1.6.5.2, 1.6.5.3, 1.6.5.9
   NADH + H+ + Ubiquinone-8 => NAD + Ubiquinol-8  (cytosol)
   Genes: WGL_RS00540
2. fumarate reductase complex (i.e. FRD, involved in anaerobic respiration, repressed in aerobic respiration), EC 1.3.5.1, 1.3.99.1
   Succinate + Ubiquinone-8 <=> Fumarate + Ubiquinol-8  (cytosol)
   Genes: WGL_RS02335 or (WGL_RS02340 and WGL_RS02345) or (WGL_RS02330 and WGL_RS02335)

Glyoxylate and dicarboxylate metabolism
1. 10-Formyltetrahydrofolate amidohydrolase, EC 3.5.1.10
   H2O + 10-Formyltetrahydrofolate => Formate + H+ + Tetrahydrofolate  (cytosol)
   Genes: WGL_RS02060

Transport, Inner Membrane
1. manganese transport in via proton symport, EC 2.A.55.-.-
   Mn2+ [extracellular space] + H+ [extracellular space] => Mn2+ [cytosol] + H+ [cytosol]
   Genes: WGL_RS00645
2. D-glucose transport via PEP:Pyr PTS
   D-Glucose [extracellular space] + Phosphoenolpyruvate [cytosol] => Pyruvate [cytosol] + D-glucose-6-phosphate [cytosol]

ophiobolin F biosynthesis
1. geranylgeranyl-diphosphate:isopentenyl-diphosphate transtransferase, EC 2.5.1.81
   Isopentenyldiphosphate + Geranylgeranyl diphosphate => PPi + H+ + pendp  (cytosol)
   Genes: WGL_RS02635

Quinone Biosynthesis
1. PPTT, EC 2.5.1.-, 2.5.1.33
   Isopentenyldiphosphate + pendp => PPi + H+ + all-trans-Hexaprenyl diphosphate  (cytosol)
   Genes: WGL_RS02635

Carbon fixation pathways in prokaryotes
1. Succinate:(acceptor) oxidoreductase, EC 1.3.99.1
   Fumarate + FADH2 => FAD + Succinate + H+  (cytosol)
   Genes: WGL_RS02345 or WGL_RS02340 or (WGL_RS02335 and WGL_RS02330)

superpathway of cytosolic glycolysis (plants), pyruvate dehydrogenase and TCA cycle
1. 2-Oxoglutarate dehydrogenase complex, EC 1.2.1.M9, 1.2.4.2, 1.8.1.4
   NAD + CoA + 2-Oxoglutarate <=> NADH + CO2 + Succinyl-CoA  (cytosol)
   Genes: WGL_RS02325 or WGL_RS02320

Channel-type facilitator
1. potassium transport out via proton antiport, EC 2.A.37.-.-
   H+ [extracellular space] + K+ [cytosol] <=> H+ [cytosol] + K+ [extracellular space]
   Genes: WGL_RS00670 or WGL_RS02715

Nucleotide Metabolism
1. adenylate kinase (Inorganic triphosphate)
   AMP + Triphosphate <=> ADP + PPi  (cytosol)
   Genes: WGL_RS02915

superpathway of histidine, purine, and pyrimidine biosynthesis
1. (S)-dihydroorotate:quinone oxidoreductase, EC 1.3.3.1, 1.3.5.2
   S-Dihydroorotate + Ubiquinone-8 => Orotate + Ubiquinol-8  (cytosol)
   Genes: WGL_RS00760

Transport, Outer Membrane Porin
1. Potassium uptake, EC 1.A.1.-.-
   K+ [extracellular space] <=> K+ [cytosol]
   Genes: WGL_RS02370

beta-Alanine metabolism
1. L-aspartate 1-carboxy-lyase (beta-alanine-forming), EC 4.1.1.11, 4.1.1.15
   L-Aspartate + H+ => CO2 + beta-Alanine  (cytosol)
2. (R)-Pantoate:beta-alanine ligase (AMP-forming), EC 6.3.2.1
   ATP + beta-Alanine + Pantoate => PPi + AMP + 2 H+ + PAN  (cytosol)
   Genes: WGL_RS02480

Respiration
1. Ferredoxin:NADP+ oxidoreductase, EC 1.18.1.2
   NADP + H+ + Reducedferredoxin <=> NADPH + Oxidizedferredoxin  (cytosol)
   Genes: WGL_RS01525

superpathway of purine nucleotides de novo biosynthesis II
1. glycinamide ribonucleotide transformylase, EC 2.1.2.-
   ATP + Formate + GAR => ADP + Phosphate + H+ + N-Formyl-GAR  (cytosol)
   Genes: WGL_RS01610

Phenylalanine metabolism
1. L-Phenylalanine:2-oxoglutarate aminotransferase, EC 2.6.1.1, 2.6.1.5, 2.6.1.57
   2-Oxoglutarate + L-Phenylalanine <=> L-Glutamate + Phenylpyruvate  (cytosol)
   Genes: WGL_RS00710
2. rxn00970
   NADH + Acetate + 2 H+ + 4-Hydroxybenzoate => 2 H2O + NAD + 4-Coumarate  (cytosol)

Threonine and Lysine Metabolism
1. diaminopimelate dehydrogenase
   NADPH + NH3 + 2 H+ + tetrahydrodipicolinate => NADP + meso-2,6-Diaminopimelate  (cytosol)

Tyrosine metabolism
1. L-tyrosine ammonia-lyase (trans-p-hydroxycinnamate-forming), EC 4.3.1.23, 4.3.1.25
   NH3 + 4-Coumarate => L-Tyrosine  (cytosol)

Tryptophan metabolism
1. L-tryptophan indole-lyase (deaminating; pyruvate-forming), EC 4.1.99.1
   NH3 + Pyruvate + indol => H2O + L-Tryptophan  (cytosol)

L-lysine biosynthesis I
1. L-Aspartate-4-semialdehyde hydro-lyase (adding pyruvate and cyclizing), EC 4.2.1.52
   Pyruvate + L-Aspartate4-semialdehyde => 2 H2O + H+ + Dihydrodipicolinate  (cytosol)

Toluene degradation
1. 4-Hydroxybenzaldehyde:NADP+ oxidoreductase, EC 1.2.1.7
   H2O + NADP + p-Hydroxybenzaldehyde => NADPH + 2 H+ + 4-Hydroxybenzoate  (cytosol)

Transport, extracellular
1. calcium transport in/out via proton antiporter, EC 2.A.19.-.-
   Ca2+ [extracellular space] + H+ [cytosol] => Ca2+ [cytosol] + H+ [extracellular space]

Glycerolipid metabolism
1. ATP:glycerol 3-phosphotransferase, EC 2.7.1.30
   ATP + Glycerol => ADP + H+ + Glycerol-3-phosphate  (cytosol)

L-proline biosynthesis II (from arginine)
1. L-Citrulline N5-carbamoyldihydrolase, EC 3.5.1.20
   CO2 + NH3 + Ornithine => H2O + 2 H+ + Citrulline  (cytosol)

Benzoate degradation
1. 4-hydroxybenzoate,NADH:oxygen oxidoreductase (3-hydroxylating), EC 1.14.13.33
   H2O + NAD + Protocatechuate => NADH + O2 + H+ + 4-Hydroxybenzoate  (cytosol)
2. 3,4-dihydroxybenzoate carboxy-lyase (catechol-forming), EC 4.1.1.63
   H+ + Protocatechuate => CO2 + Catechol  (cytosol)

Lipid A-core biosynthesis (E. coli K-12)
1. heptosyltransferase I (LPS core synthesis), EC 2.4.-.-
   3 H+ + kdo2-lipid a + ADP-L-glycero-D-manno-heptose => ADP + heptosyl-kdo2-lipidA  (cytosol)
2. heptosyltransferase II (LPS core synthesis), EC 2.-.-.-
   ADP-L-glycero-D-manno-heptose + heptosyl-kdo2-lipidA => ADP + heptosyl-heptosyl-kdo2-lipidA  (cytosol)

Alanine and Aspartate Metabolism
1. D-Amino acid dehydrogenase, EC 1.4.99.1
   NH3 + Pyruvate + FADH2 => H2O + FAD + H+ + D-Alanine  (cytosol)

Synthesis and degradation of ketone bodies
1. acetyl-CoA:acetoacetyl-CoA C-acetyltransferase (thioester-hydrolysing, carboxymethyl-forming), EC 2.3.3.10, 4.1.3.5
   H2O + Acetyl-CoA + Acetoacetyl-CoA => CoA + H+ + HMG-CoA  (cytosol)

superpathway of branched chain amino acid biosynthesis
1. ketol-acid reductoisomerase (2-Acetolactate), EC 1.1.1.86
   NADPH + H+ + 2-Aceto-2-hydroxybutanoate => NADP + 2,3-Dihydroxy-3-methylvalerate  (cytosol)

long-chain fatty acid activation
1. acyl-coenzyme A ligase, EC 6.2.1.3
   ATP + CoA + Myristic acid => PPi + AMP + H+ + Myristoyl-CoA  (cytosol)

Fatty Acid Degradation
1. Acetyl-CoA:acetyl-CoA C-acetyltransferase, EC 2.3.1.9
   2 Acetyl-CoA => CoA + Acetoacetyl-CoA  (cytosol)
2. Fatty acid oxidation (double bond on odd num. carbon), peroxisomal
   8 NADH + 9 Acetyl-CoA + 7 H2O2 + 9 H+ => 8 H2O + 8 NAD + 7 O2 + 8 CoA + Octadecenoyl-CoA  (cytosol)

Aminobenzoate degradation
1. Anthranilate,NADPH:oxygen oxidoreductase (1,2-hydroxylating, deaminating, decarboxylating), EC 1.14.12.1
   NADP + CO2 + NH3 + Catechol => NADPH + O2 + 3 H+ + Anthranilate  (cytosol)

Valine, leucine, and isoleucine metabolism
1. 3-isopropylmalate dehydrogenase
   NAD + 2-Isopropylmalate => NADH + CO2 + 4MOP  (cytosol)

Fatty acid elongation
1. fatty-acyl-CoA synthase (n-C18:0CoA)
   2 NADPH + 3 H+ + Malonyl-CoA + Palmitoyl-CoA => H2O + 2 NADP + CoA + CO2 + strcoa  (cytosol)